Lysine metabolism in Staphylococcus aureus VH221
Subsystem of AGORA2 Staphylococcus aureus VH221, a genome-scale metabolic model of Staphylococcus aureus VH221, version 2.01. It holds 8 reactions and 9 genes.

reaction | equation | compartment | EC | gene rule | PMID
4HTHDS: 4-hydroxy-tetrahydrodipicolinate synthase | L-Aspartate 4-semialdehyde + Pyruvate <-> 4-hydroxy-tetrahydrodipicolinate + Water + proton | cytosol | - | 1278074.4.160.peg | -
4HTHDR: 4-hydroxy-tetrahydrodipicolinate reductase | 4-hydroxy-tetrahydrodipicolinate + proton + Nicotinamide adenine dinucleotide - reduced <-> Water + Nicotinamide adenine dinucleotide + 2,3,4,5-Tetrahydrodipicolinate | cytosol | - | 1278074.4.159.peg | -
26DAPLLATi: L,L-diaminopimelate aminotransferase (irreversible) | L-glutamate + Water + proton + 2,3,4,5-Tetrahydrodipicolinate -> LL-2,6-Diaminoheptanedioate + 2-Oxoglutarate | cytosol | - | 1278074.4.158.peg | -
DAPE: diaminopimelate epimerase | LL-2,6-Diaminoheptanedioate <-> meso-2,6-Diaminoheptanedioate | cytosol | 5.1.1.7 | G351_RS0100880 | -
DAPDC: diaminopimelate decarboxylase | meso-2,6-Diaminoheptanedioate + proton -> Carbon dioxide + L-lysine | cytosol | 4.1.1.20 | 1278074.4.1869_21.peg or 1278074.4.97_21.peg | -
LYSDC: lysine decarboxylase | proton + L-lysine -> 1,5-Diaminopentane + Carbon dioxide | cytosol | 4.1.1.18 | G351_RS0112360 | -
ACEDIPIT: Acetyl-L,L-diaminopimelate aminotransferase | 2-Oxoglutarate + N6-Acetyl-LL-2,6-diaminoheptanedioate <-> N Acetyl L 2 amino 6 oxopimelate + L-glutamate | cytosol | 2.6.1.- | 1278074.4.157.peg | -
DAPDAi: N-acetyl-L,L-diaminopimelate deacetylase irreversible | Water + N6-Acetyl-LL-2,6-diaminoheptanedioate -> LL-2,6-Diaminoheptanedioate + Acetate | cytosol | - | 1278074.4.156_18.peg | -